One subsystem of Pseudomonas putida KT2440 (brsynth/rptools), a genome-scale metabolic model of Pseudomonas putida KT2440: 3 reactions and 4 genes.

1. R43732CB3_1, EC 2.3.1.9
   CoA + acetoacetyl-CoA => 2 acetyl-CoA  (cytoplasm)
   Genes: FADA_PSEPK or Q88KS4_PSEPK

2. R43732CB3_2, EC 2.3.1.9
   CoA + acetoacetyl-CoA <=> 2 acetyl-CoA  (cytoplasm)
   Genes: Q88L84_PSEPK

3. R4D22A370, EC 5.3.3.2
   dimethylallyl diphosphate <=> isopentenyl diphosphate  (cytoplasm)
   Genes: Q88QC9_PSEPK

Subsystem: metacyc:mevalonate pathway I